Terpenoid backbone biosynthesis in an organism or community that the file does not name
Subsystem of 946 (emmaatlls/git_repository_emma), a genome-scale metabolic model of an organism or community that the file does not name. It holds 3 reactions and 4 genes.
The model file names no subsystems; reactions are grouped by the subsystem or pathway that their identifiers have in BiGG, VMH, KEGG or MetaCyc, so a group may be only a fragment of its pathway.

- Hydroxymethylglutaryl CoA -> Acetoacetate + Acetyl-CoA in the cytosol. Hydroxymethylglutaryl-CoA lyase (EC 4.1.3.4), encoded by DJGOON_02259 or DJGOON_04478 or DJGOON_06471. MetaNetX MNXR100662.
- 2-C-methyl-D-erythritol 2,4-cyclodiphosphate + Reduced ferredoxin + H+ <-> Oxidized ferredoxin + 1-hydroxy-2-methyl-2-(E)-butenyl 4-diphosphate + H2O in the cytosol. MECDPDH4E, encoded by DJGOON_04014.
- 2-C-methyl-D-erythritol 2,4-cyclodiphosphate + NADPH -> 1-hydroxy-2-methyl-2-(E)-butenyl 4-diphosphate + H2O + NADP+ in the cytosol. 2C-methyl-D-erythritol 2,4 cyclodiphosphate dehydratase, encoded by DJGOON_04014. MetaNetX MNXR101451.

Genes: DJGOON_02259, DJGOON_04478, DJGOON_06471, DJGOON_04014